Path2Models BMID000000141676: Toluene degradation
Organism: Pasteurella multocida (strain Pm70)
1 reaction and 1 gene.
The model assigns no subsystems; reactions are grouped by the KEGG pathway of their KEGG reaction, so a group may be only a fragment of its pathway. Arrows are two-way because the pipeline did not curate directions.

1. Toluene,NADPH:oxogen oxidoreductase (3-hydroxylating), EC 1.14.13.-
   H2O + 3-phenylphenol + NADP(+) <=> H(+) + dioxygen + NADPH + toluene  (intracellular)
   Genes: PM0970